Organism: Mus musculus
Category: Metabolic
Propagated by homology from PW020865

Description:
A triglyceride (TG, triacylglycerol, TAG, or triacylglyceride) is an ester derived from glycerol and three fatty acids. Triglycerides are the main constituents of body fat in humans and other animals, as well as vegetable fat. They are also present in the blood to enable the bidirectional transference of adipose fat and blood glucose from the liver, and are a major component of human skin oils. (Wikipedia) De novo biosynthesis of triglycerides is also known as the phosphatidic acid pathway, and it is mainly associated with the liver and adipose tissue. All membrane-localized enzymes are coloured dark green in the image. First, dihydroxyacetone phosphate (or glycerone phosphate) from glycolysis is used by the cytosolic enzyme glycerol-3-phosphate dehydrogenase [NAD(+)] to synthesize sn-glycerol 3-phosphate. Second, the mitochondrial outer membrane enzyme glycerol-3-phosphate acyltransferase esterifies an acyl-group to the sn-1 position of sn-glycerol 3-phosphate to form 1-acyl-sn-glycerol 3-phosphate (lysophosphatidic acid or LPA). The next three steps are localized to the endoplasmic reticulum membrane. The enzyme 1-acyl-sn-glycerol-3-phosphate acyltransferase converts LPA into phosphatidic acid (1,2-diacyl-sn-glycerol 3-phosphate) by esterifying an acyl-group to the sn-2 position of the glycerol backbone. Next, magnesium-dependent phosphatidate phosphatase catalyzes the conversion of phosphatidic acid into diacylglycerol. Last, the enzyme diacylglycerol O-acyltransferase synthesizes triacylglycerol from diacylglycerol and a fatty acyl-CoA.

Reactions among these elements:
1. Dihydroxyacetone phosphate + NADH => Glycerol 3-phosphate + NAD; catalyst: Glycerol-3-phosphate dehydrogenase [NAD(+)], cytoplasmic (Gpd1)
2. Docosanoyl-CoA + Glycerol 3-phosphate => Coenzyme A + LysoPA(22:0/0:0); catalyst: Glycerol-3-phosphate acyltransferase (Gpam)
3. LysoPA(22:0/0:0) + Eicosatetraenoyl-CoA => Coenzyme A + PA(22:0/20:4(8Z,11Z,14Z,17Z)); catalyst: 1-Acyl-sn-glycerol-3-phosphate acyltransferase
4. PA(22:0/20:4(8Z,11Z,14Z,17Z)) + Water => DG(22:0/20:4(8Z,11Z,14Z,17Z)/0:0) + Phosphate; catalyst: Phosphatidate phosphatase
5. DG(22:0/20:4(8Z,11Z,14Z,17Z)/0:0) + Gondoyl-CoA => TG(22:0/20:4(8Z,11Z,14Z,17Z)/20:1(11Z)) + Coenzyme A; catalyst: Diacylglycerol O-acyltransferase

Proteins:
Glycerol-3-phosphate dehydrogenase [NAD(+)], cytoplasmic (Gpd1, P13707)

Metabolites:
Coenzyme A; DG(22:0/20:4(8Z,11Z,14Z,17Z)/0:0); Dihydroxyacetone phosphate; Docosanoyl-CoA; Eicosatetraenoyl-CoA; Glycerol 3-phosphate; Gondoyl-CoA; Hydrogen Ion; LysoPA(22:0/0:0); NAD; NADH; PA(22:0/20:4(8Z,11Z,14Z,17Z)); Phosphate; TG(22:0/20:4(8Z,11Z,14Z,17Z)/20:1(11Z)); Water

Pathway: De Novo Triacylglycerol Biosynthesis TG(22:0/20:4(8Z,11Z,14Z,17Z)/20:1(11Z)) (PW136022)